Pathway: Ascorbate and aldarate metabolism - Rippkaea orientalis PCC 8802
KEGG pathway cyh00053
Organism: Rippkaea orientalis PCC 8802 (Prokaryotes > Bacteria > Cyanobacteriota > Rippkaea)
Derived from the reference map by orthology, which does not show that the pathway is active here.
Class: Metabolism > Carbohydrate metabolism

[UDP-GlcA/GalA biosynthesis, UDP-Glc => UDP-GlcA => UDP-GalA (module M00999, complete in this genome)]
1) UDP-glucose => UDP-glucuronate. UDP-glucose + H2O + 2 NAD+ <=> UDP-glucuronate + 2 NADH + 2 H+ (R00286, EC 1.1.1.22). Catalysed by UDPglucose 6-dehydrogenase: Cyan8802_0920.
2) UDP-glucuronate <=> UDP-D-galacturonate (R01385, EC 5.1.3.6). Catalysed by UDP-glucuronate 4-epimerase: Cyan8802_3926.

[Further reactions]
* D-Glucuronolactone <=> D-Glucarate. D-Glucuronolactone + NAD+ + 2 H2O <=> D-Glucarate + NADH + H+ (R02957, EC 1.2.1.3). Catalysed by aldehyde dehydrogenase (NAD+): Cyan8802_0334, Cyan8802_1556.
* 2,5-Dioxopentanoate <=> 2-Oxoglutarate. 2,5-Dioxopentanoate + NADP+ + H2O <=> 2-Oxoglutarate + NADPH + H+ (R00264, EC 1.2.1.3). Catalysed by aldehyde dehydrogenase (NAD+): Cyan8802_0334, Cyan8802_1556.

[Modules complete in this genome]
* UDP-GlcA/GalA biosynthesis, UDP-Glc => UDP-GlcA => UDP-GalA (M00999)
